One subsystem of Clostridium difficile 630 (csbl/Jenior_CdifficileGENRE_2021), a genome-scale metabolic model of Clostridioides difficile 630: 13 reactions and 17 genes.
The model file names no subsystems; reactions are grouped by the subsystem or pathway that their identifiers have in BiGG, VMH, KEGG or MetaCyc, so a group may be only a fragment of its pathway.

reaction | equation | compartment | EC | gene rule | PMID
(1S,2R)-1-C-(indol-3-yl)glycerol 3-phosphate D-glyceraldehyde-3-phosphate-lyase | Indoleglycerol phosphate ⇌ Glyceraldehyde3-phosphate + indol | cytosol | 4.1.2.8, 4.2.1.20 | 272563_._8_._peg_._3582 | -
L-serine hydro-lyase (adding indole; L-tryptophan-forming) | L-Serine + indol → H2O + L-Tryptophan | cytosol | 4.2.1.122, 4.2.1.20 | 272563_._8_._peg_._3582 | -
ATP:shikimate 3-phosphotransferase | ATP + Shikimate ⇌ ADP + H+ + 3-phosphoshikimate | cytosol | 2.7.1.71 | 272563_._8_._peg_._1929 | -
Shikimate:NADP+ 3-oxidoreductase | NADP + Shikimate ⇌ NADPH + H+ + 3-Dehydroshikimate | cytosol | 1.1.1.25, 1.1.1.282 | 272563_._8_._peg_._1928 or 272563_._8_._peg_._2833 | -
5-O-(1-Carboxyvinyl)-3-phosphoshikimate phosphate-lyase (chorismate-forming) | 5-O--1-Carboxyvinyl-3-phosphoshikimate → Phosphate + Chorismate | cytosol | 4.2.3.5 | 272563_._8_._peg_._1926 | -
L-arogenate:2-oxoglutarate aminotransferase | Oxaloacetate + Pretyrosine ⇌ L-Aspartate + Prephenate | cytosol | 2.6.1.57, 2.6.1.78 | (272563_._8_._peg_._2499 or 272563_._8_._peg_._2955) or (272563_._8_._peg_._2315 or 272563_._8_._peg_._2624) | -
Prephenate:NAD+ oxidoreductase(decarboxylating) | NAD + Prephenate → NADH + CO2 + p-hydroxyphenylpyruvate | cytosol | 1.3.1.12 | 272563_._8_._peg_._1930 | -
Prephenate:NADP+ oxidoreductase(decarboxylating) | NADP + Prephenate → NADPH + CO2 + p-hydroxyphenylpyruvate | cytosol | 1.3.1.13 | 272563_._8_._peg_._1930 | -
prephenate hydro-lyase (decarboxylating; phenylpyruvate-forming) | H+ + Prephenate → H2O + CO2 + Phenylpyruvate | cytosol | 4.2.1.51, 4.2.1.91 | 272563_._8_._peg_._1927 or (272563_._8_._peg_._1109 or 272563_._8_._peg_._837) | -
L-arogenate hydro-lyase (decarboxylating; L-phenylalanine-forming) | H+ + Pretyrosine → H2O + CO2 + L-Phenylalanine | cytosol | 4.2.1.51, 4.2.1.91 | 272563_._8_._peg_._1109 or 272563_._8_._peg_._837 | -
Phosphoenolpyruvate:D-erythrose-4-phosphate C-(1-carboxyvinyl)transferase (phosphate hydrolysing, 2-carboxy-2-oxoethyl-forming) | H2O + Phosphoenolpyruvate + D-Erythrose4-phosphate → Phosphate + DAHP | cytosol | 2.5.1.54, 4.1.2.15 | 272563_._8_._peg_._1525 or 272563_._8_._peg_._1923 | -
2-Dehydro-3-deoxy-D-arabino-heptonate 7-phosphate phosphate-lyase (cyclyzing) | DAHP → Phosphate + 5-Dehydroquinate | cytosol | 4.2.3.4 | 272563_._8_._peg_._1924 | -
3-Dehydroquinate hydro-lyase | 5-Dehydroquinate → H2O + 3-Dehydroshikimate | cytosol | 4.2.1.10 | 272563_._8_._peg_._2333 | -

Subsystem: Phenylalanine, tyrosine and tryptophan biosynthesis